# Metabolic pathways - Candidatus Enterovibrio altilux (part 3 of 4)
KEGG pathway elux01100
Organism: Candidatus Enterovibrio altilux (Prokaryotes > Bacteria > other Gammaproteobacteria > Enterovibrio)
Projected from a reference pathway through KEGG orthologs, so not all of it need apply to this organism.

Pimeloyl-ACP biosynthesis, BioC-BioH pathway, malonyl-ACP => pimeloyl-ACP (module M00572, partly present)
Step 3: 3-Ketoglutaryl-[acp] methyl ester <=> 3-Hydroxyglutaryl-[acp] methyl ester. 3-Ketoglutaryl-[acp] methyl ester + NADPH + H+ <=> 3-Hydroxyglutaryl-[acp] methyl ester + NADP+ (R10116, EC 1.1.1.100). Catalysed by 3-oxoacyl-[acyl-carrier protein] reductase: BTN50_2079.
Step 4: 3-Hydroxyglutaryl-[acp] methyl ester <=> Enoylglutaryl-[acp] methyl ester. 3-Hydroxyglutaryl-[acp] methyl ester <=> Enoylglutaryl-[acp] methyl ester + H2O (R10117, EC 4.2.1.59). Catalysed by 3-hydroxyacyl-[acyl-carrier-protein] dehydratase: BTN50_1503.
Step 5: Enoylglutaryl-[acp] methyl ester <=> Glutaryl-[acp] methyl ester. Reaction R10118. No gene is listed for this step.
Step 6: Glutaryl-[acp] methyl ester <=> 3-Ketopimeloyl-[acp] methyl ester. Glutaryl-[acp] methyl ester + Malonyl-[acyl-carrier protein] <=> 3-Ketopimeloyl-[acp] methyl ester + CO2 + Acyl-carrier protein (R10119, EC 2.3.1.41). Catalysed by 3-oxoacyl-[acyl-carrier-protein] synthase I: BTN50_0626.
Step 7: 3-Ketopimeloyl-[acp] methyl ester <=> 3-Hydroxypimeloyl-[acp] methyl ester. 3-Ketopimeloyl-[acp] methyl ester + NADPH + H+ <=> 3-Hydroxypimeloyl-[acp] methyl ester + NADP+ (R10120, EC 1.1.1.100). Catalysed by 3-oxoacyl-[acyl-carrier protein] reductase: BTN50_2079.
Step 8: 3-Hydroxypimeloyl-[acp] methyl ester <=> Enoylpimeloyl-[acp] methyl ester. 3-Hydroxypimeloyl-[acp] methyl ester <=> Enoylpimeloyl-[acp] methyl ester + H2O (R10121, EC 4.2.1.59). Catalysed by 3-hydroxyacyl-[acyl-carrier-protein] dehydratase: BTN50_1503.
Step 9: Enoylpimeloyl-[acp] methyl ester <=> Pimeloyl-[acyl-carrier protein] methyl ester. Reaction R10122. No gene is listed for this step.
Step 10: Pimeloyl-[acyl-carrier protein] methyl ester <=> Pimeloyl-[acyl-carrier protein]. Reaction R09725. No gene is listed for this step.

Pyridoxal phosphate biosynthesis, erythrose-4P => pyridoxal-P (module M00124, partly present)
Step 1: D-Erythrose 4-phosphate <=> 4-Phospho-D-erythronate. Reaction R01825. No gene is listed for this step.
Step 2: 4-Phospho-D-erythronate <=> 2-Oxo-3-hydroxy-4-phosphobutanoate. Reaction R04210. No gene is listed for this step.
Step 3: 2-Oxo-3-hydroxy-4-phosphobutanoate <=> O-Phospho-4-hydroxy-L-threonine. O-Phospho-4-hydroxy-L-threonine + 2-Oxoglutarate <=> 2-Oxo-3-hydroxy-4-phosphobutanoate + L-Glutamate (R05085, EC 2.6.1.52). Catalysed by phosphoserine aminotransferase: BTN50_1480.
Step 4: O-Phospho-4-hydroxy-L-threonine <=> 2-Amino-3-oxo-4-phosphonooxybutyrate. O-Phospho-4-hydroxy-L-threonine + NAD+ <=> 2-Amino-3-oxo-4-phosphonooxybutyrate + NADH + H+ (R05681, EC 1.1.1.262). Catalysed by 4-hydroxythreonine-4-phosphate dehydrogenase: BTN50_1185.
Step 5: 2-Amino-3-oxo-4-phosphonooxybutyrate <=> 3-Amino-2-oxopropyl phosphate. 2-Amino-3-oxo-4-phosphonooxybutyrate <=> 3-Amino-2-oxopropyl phosphate + CO2 (R07406, EC 1.1.1.262). Catalysed by 4-hydroxythreonine-4-phosphate dehydrogenase: BTN50_1185.
Step 6: 3-Amino-2-oxopropyl phosphate <=> Pyridoxine phosphate. 3-Amino-2-oxopropyl phosphate + 1-Deoxy-D-xylulose 5-phosphate <=> Pyridoxine phosphate + Orthophosphate + 2 H2O (R05838, EC 2.6.99.2). Catalysed by pyridoxine 5-phosphate synthase: BTN50_0600.
Step 7: Pyridoxine phosphate <=> Pyridoxal phosphate. Pyridoxine phosphate + Oxygen <=> Hydrogen peroxide + Pyridoxal phosphate (R00278, EC 1.4.3.5). Catalysed by pyridoxamine 5'-phosphate oxidase: BTN50_0344.

Methylcitrate cycle (module M00982, partly present)
Step 1: Oxaloacetate + Propanoyl-CoA <=> 2-Methylcitrate. Reaction R00931. No gene is listed for this step.
Step 2: 2-Methylcitrate <=> 2-Methyl-trans-aconitate. Reaction R11263. No gene is listed for this step.
Step 3: 2-Methyl-trans-aconitate <=> (Z)-But-2-ene-1,2,3-tricarboxylate. Reaction R11264. No gene is listed for this step.
Step 4: (Z)-But-2-ene-1,2,3-tricarboxylate <=> (2S,3R)-3-Hydroxybutane-1,2,3-tricarboxylate. (2S,3R)-3-Hydroxybutane-1,2,3-tricarboxylate <=> (Z)-But-2-ene-1,2,3-tricarboxylate + H2O (R04425, EC 4.2.1.99). Catalysed by aconitate hydratase 2 / 2-methylisocitrate dehydratase: BTN50_2110.
Step 5: (2S,3R)-3-Hydroxybutane-1,2,3-tricarboxylate <=> Succinate. (2S,3R)-3-Hydroxybutane-1,2,3-tricarboxylate <=> Pyruvate + Succinate (R00409, EC 4.1.3.30). Catalysed by isocitrate/methylisocitrate lyase: BTN50_1471.
Step 6: Succinate <=> Fumarate. Reaction R02164 (BTN50_1977, BTN50_1978, BTN50_1975, BTN50_1976, BTN50_1073, BTN50_1074, BTN50_1075, BTN50_1076), as in step 8 of module M00009.
Step 7: Fumarate <=> (S)-Malate. Reaction R01082 (BTN50_1552), as in step 9 of module M00009.
Step 8: (S)-Malate <=> Oxaloacetate. Reaction R00342 (BTN50_1209), as in step 10 of module M00009.

Guanine ribonucleotide biosynthesis, IMP => GDP,GTP (module M00050, partly present)
Step 1: IMP <=> Xanthosine 5'-phosphate. IMP + NAD+ + H2O <=> Xanthosine 5'-phosphate + NADH + H+ (R01130, EC 1.1.1.205). Catalysed by IMP dehydrogenase: BTN50_1388.
Step 2: Xanthosine 5'-phosphate <=> GMP. ATP + Xanthosine 5'-phosphate + Ammonia <=> AMP + Diphosphate + GMP (R01230, EC 6.3.5.2). Catalysed by GMP synthase (glutamine-hydrolysing): BTN50_1389. Alternatively: ATP + Xanthosine 5'-phosphate + L-Glutamine + H2O <=> AMP + Diphosphate + GMP + L-Glutamate (R01231, EC 6.3.5.2). Catalysed by GMP synthase (glutamine-hydrolysing): BTN50_1389.
Step 3: GMP <=> GDP. ATP + GMP <=> ADP + GDP (R00332, EC 2.7.4.8). Catalysed by guanylate kinase: BTN50_0847.
Step 4: GDP <=> GTP. Reaction R00330. No gene is listed for this step.

Ectoine biosynthesis, aspartate => ectoine (module M00033, partly present)
Step 1: L-Aspartate <=> 4-Phospho-L-aspartate. Reaction R00480 (BTN50_1297), as in step 1 of module M00016.
Step 2: 4-Phospho-L-aspartate <=> L-Aspartate 4-semialdehyde. Reaction R02291 (BTN50_0580), as in step 2 of module M00016.
Step 3: L-Aspartate 4-semialdehyde <=> L-2,4-Diaminobutanoate. L-Glutamate + L-Aspartate 4-semialdehyde <=> 2-Oxoglutarate + L-2,4-Diaminobutanoate (R06977, EC 2.6.1.76). Catalysed by diaminobutyrate-2-oxoglutarate transaminase: BTN50_1714.
Step 4: L-2,4-Diaminobutanoate <=> N(gamma)-Acetyldiaminobutyrate. L-2,4-Diaminobutanoate + Acetyl-CoA <=> N(gamma)-Acetyldiaminobutyrate + CoA (R06978, EC 2.3.1.178). Catalysed by L-2,4-diaminobutyric acid acetyltransferase: BTN50_1713.
Step 5: N(gamma)-Acetyldiaminobutyrate <=> Ectoine. Reaction R06979. No gene is listed for this step.

Deoxyribonucleotide biosynthesis, ADP/GDP/CDP/UDP => dATP/dGTP/dCTP/dUTP (module M00053, partly present)
Step 1: ADP <=> dADP. dADP + Thioredoxin disulfide + H2O <=> Thioredoxin + ADP (R02017, EC 1.17.4.1). Catalysed by ribonucleoside-diphosphate reductase alpha chain: BTN50_1526; ribonucleoside-diphosphate reductase beta chain: BTN50_1525.
Step 2: dADP <=> dATP. Reaction R01137. No gene is listed for this step.
Step 3: New starting compound: GDP <=> dGDP. dGDP + Thioredoxin disulfide + H2O <=> GDP + Thioredoxin (R02019, EC 1.17.4.1). Catalysed by ribonucleoside-diphosphate reductase alpha chain: BTN50_1526; ribonucleoside-diphosphate reductase beta chain: BTN50_1525.
Step 4: dGDP <=> dGTP. Reaction R01857. No gene is listed for this step.
Step 5: New starting compound: CDP <=> dCDP. dCDP + Thioredoxin disulfide + H2O <=> Thioredoxin + CDP (R02024, EC 1.17.4.1). Catalysed by ribonucleoside-diphosphate reductase alpha chain: BTN50_1526; ribonucleoside-diphosphate reductase beta chain: BTN50_1525.
Step 6: dCDP <=> dCTP. Reaction R02326. No gene is listed for this step.
Step 7: New starting compound: UDP <=> dUDP. dUDP + Thioredoxin disulfide + H2O <=> Thioredoxin + UDP (R02018, EC 1.17.4.1). Catalysed by ribonucleoside-diphosphate reductase alpha chain: BTN50_1526; ribonucleoside-diphosphate reductase beta chain: BTN50_1525.
Step 8: dUDP <=> dUTP. Reaction R02331. No gene is listed for this step.

Threonine biosynthesis, aspartate => homoserine => threonine (module M00018, partly present)
Step 1: L-Aspartate <=> 4-Phospho-L-aspartate. Reaction R00480 (BTN50_1297), as in step 1 of module M00016.
Step 2: 4-Phospho-L-aspartate <=> L-Aspartate 4-semialdehyde. Reaction R02291 (BTN50_0580), as in step 2 of module M00016.
Step 3: L-Aspartate 4-semialdehyde <=> L-Homoserine. L-Homoserine + NAD+ <=> L-Aspartate 4-semialdehyde + NADH + H+ (R01773, EC 1.1.1.3). Catalysed by bifunctional aspartokinase / homoserine dehydrogenase 2: BTN50_1297. Alternatively: L-Homoserine + NADP+ <=> L-Aspartate 4-semialdehyde + NADPH + H+ (R01775, EC 1.1.1.3). Catalysed by bifunctional aspartokinase / homoserine dehydrogenase 2: BTN50_1297.
Step 4: L-Homoserine <=> O-Phospho-L-homoserine. Reaction R01771. No gene is listed for this step.
Step 5: O-Phospho-L-homoserine <=> L-Threonine. Reaction R01466. No gene is listed for this step.

Pyrimidine deoxyribonucleotide biosynthesis, UDP => dTTP (module M00938, partly present)
Step 1: UDP <=> dUDP. Reaction R02018 (BTN50_1526, BTN50_1525), as in step 7 of module M00053.
Step 2: dUDP <=> dUTP. Reaction R02331. No gene is listed for this step.
Step 3: dUTP <=> dUMP. dUTP + H2O <=> dUMP + Diphosphate (R02100, EC 3.6.1.23). Catalysed by dUTP diphosphatase: BTN50_0863.
Step 4: dUMP <=> dTMP. dUMP + 5,10-Methylenetetrahydrofolate <=> Dihydrofolate + dTMP (R02101, EC 2.1.1.45). Catalysed by thymidylate synthase: BTN50_1181.
Step 5: dTMP <=> dTDP. ATP + dTMP <=> ADP + dTDP (R02094, EC 2.7.4.9). Catalysed by dTMP kinase: BTN50_2072.
Step 6: dTDP <=> dTTP. Reaction R02093. No gene is listed for this step.

Adenine ribonucleotide degradation, AMP => Urate (module M00958, partly present)
Step 1: AMP <=> IMP. Reaction R00181. No gene is listed for this step.
Step 2: IMP <=> Inosine. IMP + H2O <=> Inosine + Orthophosphate (R01126, EC 3.1.3.5). Catalysed by 5'/3'-nucleotidase: BTN50_1538.
Step 3: From the substrate of step 1: AMP <=> Adenosine. AMP + H2O <=> Adenosine + Orthophosphate (R00183, EC 3.1.3.5). Catalysed by 5'/3'-nucleotidase: BTN50_1538.
Step 4: Adenosine <=> Inosine. Adenosine + H2O <=> Inosine + Ammonia (R01560, EC 3.5.4.4). Catalysed by purine-nucleoside/S-methyl-5'-thioadenosine phosphorylase / adenosine deaminase: BTN50_0160.
Step 5: Inosine <=> Hypoxanthine. Inosine + Orthophosphate <=> Hypoxanthine + alpha-D-Ribose 1-phosphate (R01863, EC 2.4.2.1). Catalysed by purine-nucleoside/S-methyl-5'-thioadenosine phosphorylase / adenosine deaminase: BTN50_0160; purine/pyrimidine-nucleoside phosphorylase: BTN50_1706.
Step 6: Hypoxanthine <=> Xanthine. Reaction R01768 or R01769. No gene is listed for this step.
Step 7: Xanthine <=> Urate. Reaction R02103 or R02107. No gene is listed for this step.

Adenine ribonucleotide biosynthesis, IMP => ADP,ATP (module M00049, partly present)
Step 1: IMP <=> N6-(1,2-Dicarboxyethyl)-AMP. GTP + IMP + L-Aspartate <=> GDP + Orthophosphate + N6-(1,2-Dicarboxyethyl)-AMP (R01135, EC 6.3.4.4). Catalysed by adenylosuccinate synthase: BTN50_0960.
Step 2: N6-(1,2-Dicarboxyethyl)-AMP <=> AMP. N6-(1,2-Dicarboxyethyl)-AMP <=> Fumarate + AMP (R01083, EC 4.3.2.2). Catalysed by adenylosuccinate lyase: BTN50_0405.
Step 3: AMP <=> ADP. ATP + AMP <=> 2 ADP (R00127, EC 2.7.4.3). Catalysed by adenylate kinase: BTN50_0615.
Step 4: ADP <=> ATP. Reaction R00331. No gene is listed for this step.

Pyrimidine ribonucleotide biosynthesis, UMP => UDP/UTP,CDP/CTP (module M00052, partly present)
Step 1: UMP <=> UDP. ATP + UMP <=> ADP + UDP (R00158, EC 2.7.4.22). Catalysed by uridylate kinase: BTN50_1512.
Step 2: UDP <=> UTP. Reaction R00156. No gene is listed for this step.
Step 3: UTP <=> CTP. ATP + UTP + Ammonia <=> ADP + Orthophosphate + CTP (R00571, EC 6.3.4.2). Catalysed by CTP synthase: BTN50_0293. Alternatively: ATP + UTP + L-Glutamine + H2O <=> ADP + Orthophosphate + CTP + L-Glutamate (R00573, EC 6.3.4.2). Catalysed by CTP synthase: BTN50_0293.
Step 4: CTP <=> CDP. Reaction R00570. No gene is listed for this step.

GABA biosynthesis, prokaryotes, putrescine => GABA (module M00136, partly present)
Step 1: Putrescine <=> gamma-L-Glutamylputrescine. Reaction R07414. No gene is listed for this step.
Step 2: gamma-L-Glutamylputrescine <=> gamma-Glutamyl-gamma-aminobutyraldehyde. gamma-L-Glutamylputrescine + H2O + Oxygen <=> gamma-Glutamyl-gamma-aminobutyraldehyde + Ammonia + Hydrogen peroxide (R07415, EC 1.4.3.-). Catalysed by gamma-glutamylputrescine oxidase: BTN50_0359, BTN50_0385.
Step 3: gamma-Glutamyl-gamma-aminobutyraldehyde <=> 4-(L-gamma-Glutamylamino)butanoate. gamma-Glutamyl-gamma-aminobutyraldehyde + NAD+ + H2O <=> 4-(L-gamma-Glutamylamino)butanoate + NADH + H+ (R07417, EC 1.2.1.99). Catalysed by 4-(gamma-glutamylamino)butanal dehydrogenase: BTN50_0123. Alternatively: gamma-Glutamyl-gamma-aminobutyraldehyde + NADP+ + H2O <=> 4-(L-gamma-Glutamylamino)butanoate + NADPH + H+ (R07418, EC 1.2.1.99). Catalysed by 4-(gamma-glutamylamino)butanal dehydrogenase: BTN50_0123.
Step 4: 4-(L-gamma-Glutamylamino)butanoate <=> 4-Aminobutanoate. Reaction R07419. No gene is listed for this step.

C1-unit interconversion, prokaryotes (module M00140, partly present)
Step 1: Tetrahydrofolate <=> 5,10-Methylenetetrahydrofolate. 5,10-Methylenetetrahydrofolate + Glycine + H2O <=> Tetrahydrofolate + L-Serine (R00945, EC 2.1.2.1). Catalysed by glycine hydroxymethyltransferase: BTN50_2018.
Step 2: 5,10-Methylenetetrahydrofolate <=> 5,10-Methenyltetrahydrofolate. 5,10-Methylenetetrahydrofolate + NADP+ <=> 5,10-Methenyltetrahydrofolate + NADPH (R01220, EC 1.5.1.5). Catalysed by methylenetetrahydrofolate dehydrogenase (NADP+) / methenyltetrahydrofolate cyclohydrolase: BTN50_0485.
Step 3: 5,10-Methenyltetrahydrofolate <=> 10-Formyltetrahydrofolate. 5,10-Methenyltetrahydrofolate + H2O <=> 10-Formyltetrahydrofolate + H+ (R01655, EC 3.5.4.9). Catalysed by methylenetetrahydrofolate dehydrogenase (NADP+) / methenyltetrahydrofolate cyclohydrolase: BTN50_0485.
Step 4: 10-Formyltetrahydrofolate <=> Tetrahydrofolate. Reaction R00943. No gene is listed for this step.

Pantothenate biosynthesis, valine/L-aspartate => pantothenate (module M00119, partly present)
Step 1: L-Valine <=> 3-Methyl-2-oxobutanoic acid. Reaction R01214. No gene is listed for this step.
Step 2: 3-Methyl-2-oxobutanoic acid <=> 2-Dehydropantoate. 5,10-Methylenetetrahydrofolate + 3-Methyl-2-oxobutanoic acid + H2O <=> Tetrahydrofolate + 2-Dehydropantoate (R01226, EC 2.1.2.11). Catalysed by 3-methyl-2-oxobutanoate hydroxymethyltransferase: BTN50_0728.
Step 3: 2-Dehydropantoate <=> (R)-Pantoate. (R)-Pantoate + NADP+ <=> 2-Dehydropantoate + NADPH + H+ (R02472, EC 1.1.1.169). Catalysed by 2-dehydropantoate 2-reductase: BTN50_1831.
Step 4: New starting compound: L-Aspartate <=> beta-Alanine. Reaction R00489. No gene is listed for this step.
Step 5: (R)-Pantoate + beta-Alanine <=> Pantothenate. ATP + (R)-Pantoate + beta-Alanine <=> AMP + Diphosphate + Pantothenate (R02473, EC 6.3.2.1). Catalysed by pantoate--beta-alanine ligase: BTN50_0729.

C10-C20 isoprenoid biosynthesis, bacteria (module M00364, partly present)
Step 1: Dimethylallyl diphosphate + Isopentenyl diphosphate <=> Geranyl diphosphate. Dimethylallyl diphosphate + Isopentenyl diphosphate <=> Diphosphate + Geranyl diphosphate (R01658, EC 2.5.1.1). Catalysed by farnesyl diphosphate synthase: BTN50_0081.
Step 2: Geranyl diphosphate + Isopentenyl diphosphate <=> trans,trans-Farnesyl diphosphate. Geranyl diphosphate + Isopentenyl diphosphate <=> Diphosphate + trans,trans-Farnesyl diphosphate (R02003, EC 2.5.1.10). Catalysed by farnesyl diphosphate synthase: BTN50_0081.
Step 3: trans,trans-Farnesyl diphosphate + Isopentenyl diphosphate <=> Geranylgeranyl diphosphate. Reaction R02061. No gene is listed for this step.

Polyamine biosynthesis, arginine => agmatine => putrescine => spermidine (module M00133, partly present)
Step 1: L-Arginine <=> Agmatine. L-Arginine <=> Agmatine + CO2 (R00566, EC 4.1.1.19). Catalysed by arginine decarboxylase: BTN50_0015.
Step 2: Agmatine <=> Putrescine. Agmatine + H2O <=> Putrescine + Urea (R01157, EC 3.5.3.11). Catalysed by agmatinase: BTN50_0016.
Step 3: New starting compound: S-Adenosyl-L-methionine <=> S-Adenosylmethioninamine. Reaction R00178. No gene is listed for this step.
Step 4: S-Adenosylmethioninamine + Putrescine <=> Spermidine. Reaction R01920. No gene is listed for this step.

UDP-Glc biosynthesis, Glc => UDP-Glc (module M00549, partly present)
Step 1: alpha-D-Glucose <=> alpha-D-Glucose 6-phosphate. Reaction R01786 or R02189. No gene is listed for this step.
Step 2: alpha-D-Glucose 6-phosphate <=> D-Glucose 1-phosphate. D-Glucose 1-phosphate <=> alpha-D-Glucose 6-phosphate (R00959, EC 5.4.2.2). Catalysed by phosphoglucomutase: BTN50_0451.
Step 3: D-Glucose 1-phosphate <=> UDP-glucose. UTP + D-Glucose 1-phosphate <=> Diphosphate + UDP-glucose (R00289, EC 2.7.7.9). Catalysed by UTP--glucose-1-phosphate uridylyltransferase: BTN50_0536.

Guanine ribonucleotide degradation, GMP => Urate (module M00959, partly present)
Step 1: GMP <=> Guanosine. GMP + H2O <=> Guanosine + Orthophosphate (R01227, EC 3.1.3.5). Catalysed by 5'/3'-nucleotidase: BTN50_1538.
Step 2: Guanosine <=> Guanine. Guanosine + Orthophosphate <=> Guanine + alpha-D-Ribose 1-phosphate (R02147, EC 2.4.2.1). Catalysed by purine-nucleoside/S-methyl-5'-thioadenosine phosphorylase / adenosine deaminase: BTN50_0160; purine/pyrimidine-nucleoside phosphorylase: BTN50_1706.
Step 3: Guanine <=> Xanthine. Reaction R01676. No gene is listed for this step.
Step 4: Xanthine <=> Urate. Reaction R02103 or R02107. No gene is listed for this step.

GDP-DDmanHep biosynthesis, sedoheptulose-7P => GDP-DDmanHep (module M01028, partly present)
Step 1: Sedoheptulose 7-phosphate <=> D-glycero-alpha-D-manno-Heptose 7-phosphate (R09769, EC 5.3.1.28). Catalysed by D-sedoheptulose 7-phosphate isomerase: BTN50_0408.
Step 2: D-glycero-alpha-D-manno-Heptose 7-phosphate <=> D-glycero-alpha-D-manno-Heptose 1,7-bisphosphate. Reaction R09770. No gene is listed for this step.
Step 3: D-glycero-alpha-D-manno-Heptose 1,7-bisphosphate <=> D-glycero-alpha-D-manno-Heptose 1-phosphate. D-glycero-alpha-D-manno-Heptose 1,7-bisphosphate + H2O <=> D-glycero-alpha-D-manno-Heptose 1-phosphate + Orthophosphate (R09771, EC 3.1.3.83). Catalysed by D-glycero-D-manno-heptose 1,7-bisphosphate phosphatase: BTN50_0329.
Step 4: D-glycero-alpha-D-manno-Heptose 1-phosphate <=> GDP-D-glycero-alpha-D-manno-heptose. Reaction R09772. No gene is listed for this step.

Further reactions
- 3-Oxopalmitoyl-CoA <=> Tetradecanoyl-CoA + Acetyl-CoA. Tetradecanoyl-CoA + Acetyl-CoA <=> CoA + 3-Oxopalmitoyl-CoA (R03991, EC 2.3.1.16). Catalysed by acetyl-CoA acyltransferase: BTN50_0458.
- 3-Oxotetradecanoyl-CoA <=> Lauroyl-CoA + Acetyl-CoA. Lauroyl-CoA + Acetyl-CoA <=> CoA + 3-Oxotetradecanoyl-CoA (R03858, EC 2.3.1.16). Catalysed by acetyl-CoA acyltransferase: BTN50_0458.
- 3-Oxododecanoyl-CoA <=> Decanoyl-CoA + Acetyl-CoA. Decanoyl-CoA + Acetyl-CoA <=> CoA + 3-Oxododecanoyl-CoA (R04742, EC 2.3.1.16). Catalysed by acetyl-CoA acyltransferase: BTN50_0458.
- 3-Oxodecanoyl-CoA <=> Octanoyl-CoA + Acetyl-CoA. Octanoyl-CoA + Acetyl-CoA <=> CoA + 3-Oxodecanoyl-CoA (R03778, EC 2.3.1.16). Catalysed by acetyl-CoA acyltransferase: BTN50_0458.
- 3-Oxooctanoyl-CoA <=> Hexanoyl-CoA + Acetyl-CoA. Hexanoyl-CoA + Acetyl-CoA <=> CoA + 3-Oxooctanoyl-CoA (R04747, EC 2.3.1.16). Catalysed by acetyl-CoA acyltransferase: BTN50_0458.
- 3-Oxohexanoyl-CoA <=> Butanoyl-CoA + Acetyl-CoA. Acetyl-CoA + Butanoyl-CoA <=> CoA + 3-Oxohexanoyl-CoA (R01177, EC 2.3.1.16, 2.3.1.9). Catalysed by acetyl-CoA C-acetyltransferase: BTN50_1277; acetyl-CoA acyltransferase: BTN50_0458.
- Acetoacetyl-CoA <=> Acetyl-CoA. 2 Acetyl-CoA <=> CoA + Acetoacetyl-CoA (R00238, EC 2.3.1.16, 2.3.1.9). Catalysed by acetyl-CoA C-acetyltransferase: BTN50_1277; acetyl-CoA acyltransferase: BTN50_0458.
- 3-Oxo-OPC8-CoA <=> OPC6-CoA. OPC6-CoA + Acetyl-CoA <=> CoA + 3-Oxo-OPC8-CoA (R07891, EC 2.3.1.16). Catalysed by acetyl-CoA acyltransferase: BTN50_0458.
- 3-Oxo-OPC6-CoA <=> OPC4-CoA. OPC4-CoA + Acetyl-CoA <=> CoA + 3-Oxo-OPC6-CoA (R07895, EC 2.3.1.16). Catalysed by acetyl-CoA acyltransferase: BTN50_0458.
- 3-Oxo-OPC4-CoA <=> (+)-7-Isojasmonic acid CoA. (+)-7-Isojasmonic acid CoA + Acetyl-CoA <=> CoA + 3-Oxo-OPC4-CoA (R07899, EC 2.3.1.16). Catalysed by acetyl-CoA acyltransferase: BTN50_0458.
- Acetoacetyl-CoA <=> (R)-3-Hydroxybutanoyl-CoA. (R)-3-Hydroxybutanoyl-CoA + NADP+ <=> Acetoacetyl-CoA + NADPH + H+ (R01977, EC 1.1.1.36). Catalysed by acetoacetyl-CoA reductase: BTN50_1278.
- 2-Oxoglutarate <=> L-Glutamate. L-Glutamate + NADP+ + H2O <=> 2-Oxoglutarate + Ammonia + NADPH + H+ (R00248, EC 1.4.1.13). Catalysed by glutamate synthase (NADPH) large chain: BTN50_1294; glutamate synthase (NADPH) small chain: BTN50_1293.
- L-Methionine <=> S-Adenosyl-L-methionine. Orthophosphate + Diphosphate + S-Adenosyl-L-methionine <=> ATP + L-Methionine + H2O (R00177, EC 2.5.1.6). Catalysed by S-adenosylmethionine synthetase: BTN50_0465.
- 5'-Methylthioadenosine <=> 5-Methylthio-D-ribose. 5'-Methylthioadenosine + H2O <=> Adenine + 5-Methylthio-D-ribose (R01401, EC 3.2.2.9). Catalysed by adenosylhomocysteine nucleosidase: BTN50_1611.
- 5'-Methylthioadenosine <=> S-Methyl-5-thio-D-ribose 1-phosphate. 5'-Methylthioadenosine + Orthophosphate <=> Adenine + S-Methyl-5-thio-D-ribose 1-phosphate (R01402, EC 2.4.2.28). Catalysed by purine-nucleoside/S-methyl-5'-thioadenosine phosphorylase / adenosine deaminase: BTN50_0160.
- 4-Methylthio-2-oxobutanoic acid <=> L-Methionine. 4-Methylthio-2-oxobutanoic acid + L-Glutamate <=> L-Methionine + 2-Oxoglutarate (R07396, EC 2.6.1.57). Catalysed by aromatic-amino-acid transaminase: BTN50_1856.
- Uroporphyrinogen III <=> Precorrin 2. 2 S-Adenosyl-L-methionine + Uroporphyrinogen III <=> 2 S-Adenosyl-L-homocysteine + Precorrin 2 (R03194, EC 2.1.1.107). Catalysed by uroporphyrin-III C-methyltransferase: BTN50_0736.
- trans-Anhydromevalonate 5-phosphate <=> Isopentenyl phosphate. trans-Anhydromevalonate 5-phosphate <=> Isopentenyl phosphate + CO2 (R12895, EC 4.1.1.126). Catalysed by flavin prenyltransferase: BTN50_0913.
- alpha-D-Glucose 6-phosphate <=> beta-D-Glucose 6-phosphate (R02739, EC 5.3.1.9). Catalysed by glucose-6-phosphate isomerase: BTN50_1485.
- Glycine <=> Ammonia. Glycine + Tetrahydrofolate + NAD+ <=> 5,10-Methylenetetrahydrofolate + Ammonia + CO2 + NADH + H+ (R01221, EC 1.4.1.27). Catalysed by dihydrolipoyl dehydrogenase: BTN50_1793.
- Uridine <=> alpha-D-Ribose 1-phosphate. Uridine + Orthophosphate <=> Uracil + alpha-D-Ribose 1-phosphate (R01876, EC 2.4.2.2). Catalysed by purine/pyrimidine-nucleoside phosphorylase: BTN50_1706.
- Adenylyl-[sulfur-carrier protein] <=> Thiocarboxy-[sulfur-carrier protein]. [Enzyme]-S-sulfanylcysteine + Adenylyl-[sulfur-carrier protein] + Reduced acceptor <=> AMP + Thiocarboxy-[sulfur-carrier protein] + [Enzyme]-cysteine + Acceptor (R07461, EC 2.8.1.4). Catalysed by tRNA uracil 4-sulfurtransferase: BTN50_0077.
- 3-Oxoadipyl-CoA <=> Succinyl-CoA. Succinyl-CoA + Acetyl-CoA <=> CoA + 3-Oxoadipyl-CoA (R00829, EC 2.3.1.16). Catalysed by acetyl-CoA acyltransferase: BTN50_0458.
- Coproporphyrin III <=> Fe-coproporphyrin III. Fe-coproporphyrin III + 2 H+ <=> Coproporphyrin III + Fe2+ (R11329, EC 4.99.1.9). Catalysed by protoporphyrin/coproporphyrin ferrochelatase: BTN50_0482.
- N-Acetyl-L-glutamate 5-semialdehyde <=> N-Acetylornithine. N-Acetylornithine + 2-Oxoglutarate <=> N-Acetyl-L-glutamate 5-semialdehyde + L-Glutamate (R02283, EC 2.6.1.11). Catalysed by acetylornithine/N-succinyldiaminopimelate aminotransferase: BTN50_0813.
- Anthraniloyl-CoA <=> 2-Methylquinolin-4-ol. Anthraniloyl-CoA + 2 Malonyl-CoA <=> 2-Methylquinolin-4-ol + 3 CO2 + 3 CoA (R12049, EC 2.3.1.-). Catalysed by acyl carrier protein: BTN50_2078.
- D-4'-Phosphopantothenate <=> (R)-4'-Phosphopantothenoyl-L-cysteine. CTP + D-4'-Phosphopantothenate + L-Cysteine <=> CMP + Diphosphate + (R)-4'-Phosphopantothenoyl-L-cysteine (R04231, EC 6.3.2.5). Catalysed by phosphopantothenoylcysteine decarboxylase / phosphopantothenate---cysteine ligase: BTN50_0864.
- (R)-4'-Phosphopantothenoyl-L-cysteine <=> Pantetheine 4'-phosphate. (R)-4'-Phosphopantothenoyl-L-cysteine <=> Pantetheine 4'-phosphate + CO2 (R03269, EC 4.1.1.36). Catalysed by phosphopantothenoylcysteine decarboxylase / phosphopantothenate---cysteine ligase: BTN50_0864.
- Thiamin monophosphate <=> Thiamine. Thiamin monophosphate + H2O <=> Thiamine + Orthophosphate (R02135, EC 3.1.3.100). Catalysed by ribosome biogenesis GTPase / thiamine phosphate phosphatase: BTN50_1083.
- UDP-N-acetyl-alpha-D-glucosamine <=> UDP-2-acetamido-2,6-dideoxy-beta-L-arabino-hexos-4-ulose. UDP-N-acetyl-alpha-D-glucosamine <=> UDP-2-acetamido-2,6-dideoxy-beta-L-arabino-hexos-4-ulose + H2O (R09697, EC 4.2.1.115). Catalysed by UDP-N-acetylglucosamine 4,6-dehydratase: BTN50_0469.
- S-Adenosyl-L-homocysteine <=> S-Ribosyl-L-homocysteine. S-Adenosyl-L-homocysteine + H2O <=> S-Ribosyl-L-homocysteine + Adenine (R00194, EC 3.2.2.9). Catalysed by adenosylhomocysteine nucleosidase: BTN50_1611.
- 7,8-Dihydroneopterin 3'-triphosphate <=> 6-Pyruvoyltetrahydropterin. 7,8-Dihydroneopterin 3'-triphosphate <=> 6-Pyruvoyltetrahydropterin + Triphosphate (R04286, EC 4.2.3.12). Catalysed by 6-pyruvoyltetrahydropterin/6-carboxytetrahydropterin synthase: BTN50_1858.
- Ammonia <=> L-Glutamine. ATP + L-Glutamate + Ammonia <=> ADP + Orthophosphate + L-Glutamine (R00253, EC 6.3.1.2). Catalysed by glutamine synthetase: BTN50_0564, BTN50_0948.
- Pseudaminic acid <=> CMP-pseudaminic acid. Pseudaminic acid + CTP <=> CMP-pseudaminic acid + Diphosphate (R09843, EC 2.7.7.81). Catalysed by pseudaminic acid cytidylyltransferase: BTN50_0471.
- (2R)-3-Sulfolactate <=> 3-Sulfopyruvate. (2R)-3-Sulfolactate + NAD+ <=> 3-Sulfopyruvate + NADH + H+ (R07136, EC 1.1.1.37). Catalysed by malate dehydrogenase: BTN50_1209.
- Pantothenate <=> D-4'-Phosphopantothenate. ATP + Pantothenate <=> ADP + D-4'-Phosphopantothenate (R03018, EC 2.7.1.33). Catalysed by type I pantothenate kinase: BTN50_1124.
- Dephospho-CoA <=> CoA. ATP + Dephospho-CoA <=> ADP + CoA (R00130, EC 2.7.1.24). Catalysed by dephospho-CoA kinase: BTN50_0412.
- Reduced FMN <=> FMN. Reduced FMN + NAD+ <=> FMN + NADH + H+ (R05705, EC 1.5.1.41). Catalysed by NAD(P)H-flavin reductase: BTN50_1130, BTN50_1885.
- L-Arginine <=> N2-Succinyl-L-arginine. Succinyl-CoA + L-Arginine <=> CoA + N2-Succinyl-L-arginine (R00832, EC 2.3.1.109). Catalysed by arginine N-succinyltransferase: BTN50_0811.
- N-Succinyl-L-glutamate <=> L-Glutamate. N-Succinyl-L-glutamate + H2O <=> L-Glutamate + Succinate (R00411, EC 3.5.1.96). Catalysed by succinylglutamate desuccinylase: BTN50_0242.
- 1D-myo-Inositol 3-phosphate <=> myo-Inositol. 1D-myo-Inositol 3-phosphate + H2O <=> myo-Inositol + Orthophosphate (R01187, EC 3.1.3.25). Catalysed by myo-inositol-1(or 4)-monophosphatase: BTN50_1805.
- Dihydrolipoylprotein <=> Lipoylprotein. Dihydrolipoylprotein + NAD+ <=> Lipoylprotein + NADH + H+ (R03815, EC 1.8.1.4). Catalysed by dihydrolipoyl dehydrogenase: BTN50_1793.
- UDP-alpha-D-galactose <=> UDP-glucose. UDP-glucose <=> UDP-alpha-D-galactose (R00291, EC 5.1.3.2). Catalysed by UDP-glucose 4-epimerase: BTN50_2085.
- 1-Acyl-sn-glycerol 3-phosphate <=> Phosphatidate. Phosphatidate + CoA <=> 1-Acyl-sn-glycerol 3-phosphate + Acyl-CoA (R02241, EC 2.3.1.51). Catalysed by 1-acyl-sn-glycerol-3-phosphate acyltransferase: BTN50_0377.
- Phenylpyruvate <=> L-Phenylalanine. L-Phenylalanine + 2-Oxoglutarate <=> Phenylpyruvate + L-Glutamate (R00694, EC 2.6.1.57). Catalysed by aromatic-amino-acid transaminase: BTN50_1856.
- Prephenate <=> L-Arogenate. Oxaloacetate + L-Arogenate <=> L-Aspartate + Prephenate (R01731, EC 2.6.1.57). Catalysed by aromatic-amino-acid transaminase: BTN50_1856.
- D-Glucose 1-phosphate <=> D-Glucose 6-phosphate (R08639, EC 5.4.2.2). Catalysed by phosphoglucomutase: BTN50_0451.
- D-Ribose 5-phosphate <=> 5-Phospho-alpha-D-ribose 1-diphosphate. ATP + D-Ribose 5-phosphate <=> AMP + 5-Phospho-alpha-D-ribose 1-diphosphate (R01049, EC 2.7.6.1). Catalysed by ribose-phosphate pyrophosphokinase: BTN50_2067.
- 2-Oxoadipate <=> Glutaryl-CoA. 2-Oxoadipate + CoA + NAD+ <=> Glutaryl-CoA + CO2 + NADH + H+ (R01933, EC 1.2.1.-). Catalysed by dihydrolipoyl dehydrogenase: BTN50_1793; 2-oxoglutarate dehydrogenase E2 component (dihydrolipoamide succinyltransferase): BTN50_1980.
- Malonyl-[acyl-carrier protein] + Hexadecanoyl-[acp] <=> 3-Oxostearoyl-[acp]. Hexadecanoyl-[acp] + Malonyl-[acyl-carrier protein] <=> 3-Oxostearoyl-[acp] + Acyl-carrier protein + CO2 (R07762, EC 2.3.1.41). Catalysed by 3-oxoacyl-[acyl-carrier-protein] synthase I: BTN50_0626.
- 3-Oxostearoyl-[acp] <=> (3R)-3-Hydroxyoctadecanoyl-[acyl-carrier protein]. 3-Oxostearoyl-[acp] + NADPH + H+ <=> (3R)-3-Hydroxyoctadecanoyl-[acyl-carrier protein] + NADP+ (R07763, EC 1.1.1.100). Catalysed by 3-oxoacyl-[acyl-carrier protein] reductase: BTN50_2079.
- (3R)-3-Hydroxyoctadecanoyl-[acyl-carrier protein] <=> (2E)-Octadecenoyl-[acp]. (3R)-3-Hydroxyoctadecanoyl-[acyl-carrier protein] <=> (2E)-Octadecenoyl-[acp] + H2O (R07764, EC 2.3.1.-, 4.2.1.-). Catalysed by 3-hydroxyacyl-[acyl-carrier-protein] dehydratase: BTN50_1503.
- CoA <=> Acyl-carrier protein. CoA + Apo-[acyl-carrier protein] <=> Adenosine 3',5'-bisphosphate + Acyl-carrier protein (R01625, EC 2.7.8.7, 2.7.8.-). Catalysed by holo-[acyl-carrier protein] synthase: BTN50_0599; 4'-phosphopantetheinyl transferase: BTN50_1761.
- (R)-3-Hydroxybutanoyl-CoA <=> Poly-beta-hydroxybutyrate. n (R)-3-Hydroxybutanoyl-CoA <=> Poly-beta-hydroxybutyrate + n CoA (R04254, EC 2.3.1.304). Catalysed by poly[(R)-3-hydroxyalkanoate] polymerase subunit PhaC: BTN50_1275.
- Crotonoyl-CoA <=> Butanoyl-CoA. Butanoyl-CoA + NAD+ <=> Crotonoyl-CoA + NADH + H+ (R01171, EC 1.3.1.44). Catalysed by enoyl-[acyl-carrier protein] reductase / trans-2-enoyl-CoA reductase (NAD+): BTN50_1847.
- Propanoyl-CoA <=> Propanoyl phosphate. Propanoyl-CoA + Orthophosphate <=> Propanoyl phosphate + CoA (R00921, EC 2.3.1.8). Catalysed by phosphate acetyltransferase: BTN50_0500.
- Propanoyl-CoA <=> 2-Methylacetoacetyl-CoA. Propanoyl-CoA + Acetyl-CoA <=> CoA + 2-Methylacetoacetyl-CoA (R00927, EC 2.3.1.16). Catalysed by acetyl-CoA acyltransferase: BTN50_0458.
- L-Glutamate <=> L-Glutamine. L-Glutamine + H2O <=> L-Glutamate + Ammonia (R00256, EC 3.5.1.2, 6.3.5.5). Catalysed by glutaminase: BTN50_0766; carbamoyl-phosphate synthase large subunit: BTN50_1433; carbamoyl-phosphate synthase small subunit: BTN50_1434.
- L-Glutamate <=> D-Glutamate (R00260, EC 5.1.1.3). Catalysed by glutamate racemase: BTN50_1068.
- 2-Oxoglutarate <=> L-Glutamate. 2 L-Glutamate + NADP+ <=> L-Glutamine + 2-Oxoglutarate + NADPH + H+ (R00114, EC 1.4.1.13). Catalysed by glutamate synthase (NADPH) large chain: BTN50_1294; glutamate synthase (NADPH) small chain: BTN50_1293.
- Pyridoxine <=> Pyridoxine phosphate. Pyridoxine + Orthophosphate <=> Pyridoxine phosphate + H2O (R01911, EC 3.1.3.74). Catalysed by sugar-phosphatase / pyridoxal phosphatase: BTN50_1156.
